Riboflavin metabolism in Methanosarcina acetivorans C2A
Subsystem of Published model iMB745, a genome-scale metabolic model of Methanosarcina acetivorans C2A. It holds 3 reactions and 2 genes.
The model file names no subsystems; reactions are grouped by the subsystem or pathway that their identifiers have in BiGG, VMH, KEGG or MetaCyc, so a group may be only a fragment of its pathway.

- fmn + h2o -> pi + ribflv in the cytoplasm. ACP1(FMN) (EC 3.1.3.102, 3.1.3.2), encoded by MA_RS13795.
- 25dhpp + h + nadph -> 25dthpp + nadp in the cytoplasm. 2 5 diamino 6 ribosylamino 4 3H  pyrimidinone 5  phosphate reductase  nadph, encoded by MA_RS21355.
- 25dthpp + h2o + h -> 5aprbu + nh4 in the cytoplasm. 2 5 diamino 6 ribitylamino 4 3H  pyrimidinone 5  phosphate deaminase, no gene assigned.

Genes: MA_RS13795, MA_RS21355